Phosphatidylethanolamine Biosynthesis PE(22:1(13Z)/14:1(9Z)) (SMP0131577, PW133245)

Organism: Mus musculus
Category: Metabolite Pathway / Metabolic
Propagated by homology from PW016537

Summary
Phosphatidylethanolamines (PE) are a class of phospholipids that incorporate a phosphoric acid headgroup into a diacylglycerol backbone. They are the second most abundant phospholipid in eukaryotic cell membranes, and contrary to phosphatidylcholine, it is concentrated with phosphatidylserine in the cell membrane's inner leaflet. In Homo sapiens, there exist two phosphatidylethanolamine biosynthesis pathways. In the visualization, all enzymes that are dark green in colour are membrane-localized. The first pathway synthesizes phosphatidylethanolamine from ethanolamine via the Kennedy pathway. First, the cytosol-localized enzyme choline/ethanolamine kinase catalyzes the conversion of choline into phosphocholine. Second, choline-phosphate cytidylyltransferase, localized to the endoplasmic reticulum membrane, catalyzes the conversion of phosphocholine to CDP-choline. Last, choline/ethanolaminephosphotransferase catalyzes phosphatidylcholine biosynthesis from CDP-choline. It requires either magnesium or manganese ions as cofactors. Phosphatidylethanolamine is also synthesized from phosphatidylserine at the mitochondrial inner membrane by phosphatidylserine decarboxylase. Phosphatidylserine, itself, is synthesized using a base-exchange reaction with phosphatidylcholine. This reaction is catalyzed by phosphatidylserine synthase which is located in the endoplasmic reticulum membrane.

Proteins
Ethanolamine-phosphate cytidylyltransferase (Pcyt2, Q922E4)

Metabolites
Adenosine diphosphate; Adenosine triphosphate; Carbon dioxide; CDP-ethanolamine; Choline; Cytidine monophosphate; Cytidine triphosphate; DG(22:1(13Z)/14:1(9Z)/0:0); Ethanolamine; Hydrogen Ion; L-Serine; O-Phosphoethanolamine; PC(22:1(13Z)/14:1(9Z)); PE(22:1(13Z)/14:1(9Z)); Phosphatidylcholine; PS(22:1(13Z)/14:1(9Z)); Pyrophosphate

Reactions among these elements
1. Ethanolamine + Adenosine triphosphate => O-Phosphoethanolamine + Adenosine diphosphate + Hydrogen Ion; enzyme: Choline/ethanolamine kinase (Chka)
2. Cytidine triphosphate + O-Phosphoethanolamine => Pyrophosphate + CDP-ethanolamine; enzyme: Ethanolamine-phosphate cytidylyltransferase (Pcyt2)
3. CDP-ethanolamine + DG(22:1(13Z)/14:1(9Z)/0:0) => Cytidine monophosphate + PE(22:1(13Z)/14:1(9Z)); enzyme: Choline/ethanolaminephosphotransferase
4. PC(22:1(13Z)/14:1(9Z)) + L-Serine => Choline + PS(22:1(13Z)/14:1(9Z)); enzyme: Phosphatidylserine synthase
5. PS(22:1(13Z)/14:1(9Z)) => PE(22:1(13Z)/14:1(9Z)) + Carbon dioxide; enzyme: Phosphatidylserine decarboxylase

References
PMID 9714798, PMID 10706593, PMID 19468303, PMID 15489334, PMID 21183079, PMID 9516423